Path2Models BMID000000140860: Sphingolipid metabolism
Organism: Myxococcus xanthus (strain DK 1622)
3 reactions and 4 genes.
The model assigns no subsystems; reactions are grouped by the KEGG pathway of their KEGG reaction, so a group may be only a fragment of its pathway. Arrows are two-way because the pipeline did not curate directions.

1. UDP-glucose:N-acylsphingosine D-glucosyltransferase (MNXR56950_i), EC 2.4.1.80
   H(+) + UDP + beta-D-glucosyl-(1<->1)-ceramide <-> N-acylsphingosine + UDP-D-glucose(2-)  (intracellular)
   Genes: MXAN_RS23295 [MXAN_4793]

2. D-Glucosyl-N-acylsphingosine glucohydrolase (MNXR14480_i), EC 3.2.1.45, 3.2.1.62
   H2O + beta-D-glucosyl-(1<->1)-ceramide <-> N-acylsphingosine + D-glucopyranose  (intracellular)
   Genes: MXAN_RS23295 [MXAN_4793]

3. Sulfatide sulfohydrolase (MNXR6417_i), EC 3.1.6.1, 3.1.6.8
   2 H(+) + D-galactosyl-N-acylsphingosine + sulfate <-> galactosylceramide sulfate + H2O  (intracellular)
   Genes: MXAN_RS05710 [MXAN_1185] or MXAN_RS16610 [MXAN_3428] or MXAN_RS31530 [MXAN_6507]

Genes: MXAN_RS23295, MXAN_RS05710, MXAN_RS16610, MXAN_RS31530